One subsystem of ModelinRefCondition_fprica (SystemsBioinformatics/cbmpy), a genome-scale metabolic model of an organism or community that the file does not name: 5 reactions.
The model file names no subsystems; reactions are grouped by the subsystem or pathway that their identifiers have in BiGG, VMH, KEGG or MetaCyc, so a group may be only a fragment of its pathway.

1. UDP-N-acetylglucosamine acyltransferase, EC 2.3.1.129
   (R)-3-Hydroxytetradecanoyl-[acyl-carrier protein] + UDP-N-acetyl-D-glucosamine <-> acyl carrier protein + UDP-3-O-(3-hydroxytetradecanoyl)-N-acetylglucosamine  (cytosol)

2. UDP-3-O-acetylglucosamine deacetylase, EC 3.5.1.108
   H2O + UDP-3-O-(3-hydroxytetradecanoyl)-N-acetylglucosamine -> Acetate + UDP-3-O-(3-hydroxytetradecanoyl)-D-glucosamine  (cytosol)

3. UDP-3-O-(3-hydroxymyristoyl)glucosamine acyltransferase, EC 2.3.1.191
   (R)-3-Hydroxytetradecanoyl-[acyl-carrier protein] + UDP-3-O-(3-hydroxytetradecanoyl)-D-glucosamine -> H+ + acyl carrier protein + UDP-2,3-bis(3-hydroxytetradecanoyl)glucosamine  (cytosol)

4. UDP-sugar hydrolase, EC 3.6.1.54
   H2O + UDP-2,3-bis(3-hydroxytetradecanoyl)glucosamine -> 2 H+ + 2,3-Bis(3-hydroxytetradecanoyl)-beta-D-glucosaminyl 1-phosphate + UMP  (cytosol)

5. Lipid A disaccaride synthase, EC 2.4.1.182
   2,3-Bis(3-hydroxytetradecanoyl)-beta-D-glucosaminyl 1-phosphate + UDP-2,3-bis(3-hydroxytetradecanoyl)glucosamine -> H+ + UDP + Lipid A Disaccharide  (cytosol)

Subsystem: Lipopolysaccharide Biosynthesis / Recycling